One subsystem of Ralstonia_solanacearum_GMI1000_SEED_model (cdanielmachado/carveme_paper), a genome-scale metabolic model of Ralstonia pseudosolanacearum GMI1000: 3 reactions and 5 genes.
The model file names no subsystems; reactions are grouped by the subsystem or pathway that their identifiers have in BiGG, VMH, KEGG or MetaCyc, so a group may be only a fragment of its pathway.

1. Putrescine:putrescine 4-aminobutyltransferase (ammonia-forming), EC 2.5.1.44
   2 Putrescine <-> NH3 + Homospermidine  (cytosol_0)
   Genes: WP_011004079.1

2. primary amine oxidase, EC 1.4.3.21
   O2 + N-Methylputrescine <-> NH3 + H2O2 + 1-Methylpyrrolinium  (cytosol_0)
   Genes: RS_RS23455 or RS_RS23585 or RS_RS15830 or RS_RS19235

3. primary amine oxidase, EC 1.4.3.21
   H2O + O2 + Cadaverine <-> NH3 + H2O2 + 5-Aminopentanal  (cytosol_0)
   Genes: RS_RS23585 or RS_RS23455 or RS_RS19235 or RS_RS15830

Genes: WP_011004079.1, RS_RS23455, RS_RS23585, RS_RS15830, RS_RS19235

Subsystem: Tropane, piperidine and pyridine alkaloid biosynthesis